One subsystem of SRR9205623.asm1 (Gibbons-Lab/2021_microbiome_course_data), a genome-scale metabolic model of an organism or community that the file does not name: 23 reactions and 12 genes.
The model file names no subsystems; reactions are grouped by the subsystem or pathway that their identifiers have in BiGG, VMH, KEGG or MetaCyc, so a group may be only a fragment of its pathway.

1. Homoserine O trans acetylase, EC 2.3.1.31
   Acetyl-CoA + L-Homoserine => O Acetyl L homoserine + Coenzyme A  (cytosol)
   Genes: k141_46_125 or k141_46_126
   Rhea 13701, 13702; KEGG R01776; MetaNetX MNXR100736

2. O acetylhomoserine  thiol  lyase, EC 2.5.1.49
   O Acetyl L homoserine + Methanethiol => Acetate + H+ + L-Methionine  (cytosol)
   Genes: k141_46_125 or (k141_25_100 and k141_46_125)
   Rhea 10048, 10049; KEGG R00651; MetaNetX MNXR95634

3. HCYSS2
   Acetate + H+ + L-Homocysteine + Sulfite + Oxidized thioredoxin => O Acetyl L homoserine + Reduced thioredoxin + Thiosulfate  (cytosol)
   Genes: k141_46_125

4. O acetylhomoserine  thiol  lyase, EC 2.5.1.49
   O Acetyl L homoserine + Hydrogen sulfide => Acetate + H+ + L-Homocysteine  (cytosol)
   Genes: k141_46_125
   Rhea 27822, 27823; KEGG R01287; MetaNetX MNXR95631

5. Metb1 (rev), EC 2.5.1.48
   O Acetyl L homoserine + L-Cysteine <=> Acetate + L-Cystathionine + H+  (cytosol)
   Genes: k141_46_125
   Rhea 30931, 30932; KEGG R03217; MetaNetX MNXR95637

6. Cystathionine g lyase, EC 4.4.1.1
   L-Cystathionine + H2O => 2-Oxobutanoate + L-Cysteine + Ammonium  (cytosol)
   Genes: k141_46_125
   Rhea 14005, 14006; KEGG R01001; MetaNetX MNXR97012

7. O-succinylhomoserine lyase (L-cysteine), EC 2.5.1.48
   L-Cysteine + O-Succinyl-L-homoserine => L-Cystathionine + H+ + Succinate  (cytosol)
   Genes: k141_46_125
   Rhea 20397, 20398; KEGG R03260; MetaNetX MNXR104380

8. Cystathionine b-lyase, EC 4.4.1.8
   L-Cystathionine + H2O => L-Homocysteine + Ammonium + Pyruvate  (cytosol)
   Genes: k141_31_24 or k141_46_125
   Rhea 13965, 13966; KEGG R01286; MetaNetX MNXR96469

9. Adenosylhomocysteinase, EC 3.3.1.1
   S-Adenosyl-L-homocysteine + H2O <=> Adenosine + L-Homocysteine  (cytosol)
   Genes: k141_38_135
   Rhea 21708, 21709; KEGG R00192; MetaNetX MNXR95492

10. Cystathionine beta synthase, EC 4.2.1.22
   L-Homocysteine + L-Serine => L-Cystathionine + H2O  (cytosol)
   Genes: k141_25_100
   Rhea 10112, 10113; KEGG R01290; MetaNetX MNXR97019

11. Homocysteine S-methyltransferase, EC 2.1.1.10
   S-Adenosyl-L-methionine + L-Homocysteine => S-Adenosyl-L-homocysteine + H+ + L-Methionine  (cytosol)
   Genes: k141_26_83 or k141_66_46
   Rhea 21820, 21821; KEGG R00650; MetaNetX MNXR100577

12. Cytosine 5 methyltransferase, EC 2.1.1.37
   S-Adenosyl-L-methionine + Cytosine <=> 5-Methylcytosine + S-Adenosyl-L-homocysteine + H+  (cytosol)
   Genes: k141_46_96
   MetaNetX MNXR97062

13. Methionine adenosyltransferase, EC 2.5.1.6
   ATP + H2O + L-Methionine => S-Adenosyl-L-methionine + Phosphate + Diphosphate  (cytosol)
   Genes: k141_57_30
   Rhea 21080, 21081; KEGG R00177; MetaNetX MNXR101407

14. Methionine g lyase, EC 4.4.1.11
   H2O + L-Methionine => 2-Oxobutanoate + Methanethiol + Ammonium  (cytosol)
   Genes: k141_46_125
   Rhea 23800, 23801; KEGG R00654; MetaNetX MNXR101474

15. Methionine oxidation (spontaneous)
   Hydrogen peroxide + L-Methionine => H2O + L-Methionine Sulfoxide  (cytosol)
   Genes: none (spontaneous)
   MetaNetX MNXR101479

16. L-methionine-S-oxide reductase, EC 1.8.4.13, 1.8.4.14
   L-Methionine Sulfoxide + Reduced thioredoxin => H2O + L-Methionine + Oxidized thioredoxin  (cytosol)
   Genes: k141_31_17 or k141_46_36 or (k141_31_17 and k141_46_36)
   KEGG R02025; MetaNetX MNXR101484

17. Methionine oxidation 2 (spontaneous)
   Hydrogen peroxide + L-Methionine => H2O + L-methionine-R-sulfoxide  (cytosol)
   Genes: none (spontaneous)
   MetaNetX MNXR138590

18. L-methionine-R-sulfoxide reductase, EC 1.8.4.14
   L-methionine-R-sulfoxide + Reduced thioredoxin => H2O + L-Methionine + Oxidized thioredoxin  (cytosol)
   Genes: k141_31_17 or k141_46_36 or (k141_31_17 and k141_46_36)
   KEGG R07608; MetaNetX MNXR138594

19. MS_1
   L-Homocysteine + 5 Methyltetrahydropteroyltri L glutamate C25H36N8O12 <=> Tetrahydropteroyltri L glutamate C24H34N8O12 + L-Methionine  (cytosol)
   Genes: k141_31_58

20. Methionine synthase, EC 2.1.1.13
   5-Methyltetrahydrofolate + L-Homocysteine => H+ + L-Methionine + 5,6,7,8-Tetrahydrofolate  (cytosol)
   Genes: k141_66_46
   Rhea 11172, 11173; KEGG R00946; MetaNetX MNXR101481

21. O succinylhomoserine lyase  H2S, EC 2.5.1.-, 2.5.1.48
   Hydrogen sulfide + O-Succinyl-L-homoserine <=> L-Homocysteine + Succinate + H+  (cytosol)
   Genes: k141_46_125
   Rhea 27826, 27827; KEGG R01288; MetaNetX MNXR104382

22. O-succinylhomoserine lyase (H2S), EC 2.5.1.-, 2.5.1.48
   Hydrogen sulfide + O-Succinyl-L-homoserine <=> H+ + L-Homocysteine + Succinate  (cytosol)
   Genes: k141_46_125
   Rhea 27826, 27827; KEGG R01288; MetaNetX MNXR104382

23. O succinylhomoserine lyase  elimination   reversible, EC 2.5.1.48, 4.2.99.9
   H2O + O-Succinyl-L-homoserine => 2-Oxobutanoate + H+ + Ammonium + Succinate  (cytosol)
   Genes: k141_46_125
   KEGG R00999; MetaNetX MNXR104384

Subsystem: Methionine Metabolism